Organism: Escherichia coli
Category: Metabolite Pathway / Metabolic

Description
Phospholipids are membrane components in E. coli. The major phospholipids of E. coli are phosphatidylethanolamine, phosphatidylglycerol, and cardiolipin. All phospholipids contain sn-glycerol-3-phosphate esterified with fatty acids at the sn-1 and sn-2 positions. The reaction starts from a glycerone phosphate (dihydroxyacetone phosphate) produced in glycolysis. The glycerone phosphate is transformed into an sn-glycerol 3-phosphate (glycerol 3 phosphate) by NADPH-driven glycerol-3-phosphate dehydrogenase. sn-Glycerol 3-phosphate is transformed to a 1-acyl-sn-glycerol 3-phosphate (lysophosphatidic acid). This can be achieved by an sn-glycerol-3-phosphate acyltransferase that interacts either with a long-chain acyl-CoA or with an acyl-[acp]. The 1-acyl-sn-glycerol 3-phosphate is transformed into a 1,2-diacyl-sn-glycerol 3-phosphate (phosphatidic acid) through a 1-acylglycerol-3-phosphate O-acyltransferase. This compound is then converted into a CPD-diacylglycerol through a CTP phosphatidate cytididyltransferase. CPD-diacylglycerol can be transformed either into an L-1-phosphatidylserine or an L-1-phosphatidylglycerol-phosphate through a phosphatidylserine synthase or a phosphatidylglycerophosphate synthase, respectively. The L-1-phosphatidylserine transforms into L-1-phosphatidylethanolamine through a phosphatidylserine decarboxylase. On the other hand, L-1-phosphatidylglycerol-phosphate gets transformed into an L-1-phosphatidyl-glycerol through a phosphatidylglycerophosphatase. These 2 products combine to produce a cardiolipin and an ethanolamine. The L-1 phosphatidyl-glycerol can also interact with cardiolipin synthase resulting in a glycerol and a cardiolipin.

Steps
1. PGP(18:1(9Z)/16:0) + Water => PG(18:1(9Z)/16:0) + Phosphate; catalyst: phosphatidylglycerophosphatase (pgpB, pgpA); EC 3.1.3.27
2. Dihydroxyacetone phosphate + Hydrogen Ion + NADPH => NADP + Glycerol 3-phosphate; catalyst: glycerol-3-phosphate dehydrogenase (aerobic) (gpsA); EC 1.1.1.94
3. Acyl carrier protein (acpP) + Glycerol 3-phosphate => Acyl carrier protein (acpP) + LPA(18:1(9Z)/0:0); catalyst: Glycerol-3-phosphate acyltransferase (plsB)
4. LPA(18:1(9Z)/0:0) + Stearoyl-CoA => Coenzyme A + DG(19:1(9Z)/18:1(9Z)/0:0); catalyst: 1-acyl-sn-glycerol-3-phosphate acyltransferase (plsC)
5. Cytidine triphosphate + Hydrogen Ion + DG(19:1(9Z)/18:1(9Z)/0:0) => CDP-DG(19:1(9Z)/18:1(9Z)) + Pyrophosphate; catalyst: Phosphatidate cytidylyltransferase (cdsA)
6. CDP-DG(19:1(9Z)/18:1(9Z)) + Glycerol 3-phosphate => Cytidine monophosphate + Hydrogen Ion + PGP(18:1(9Z)/18:1(9Z)); catalyst: CDP-diacylglycerol--glycerol-3-phosphate 3-phosphatidyltransferase (pgsA)
7. CDP-DG(19:1(9Z)/18:1(9Z)) + L-Serine => Cytidine monophosphate + Hydrogen Ion + PS(19:iso/18:1(9Z)); catalyst: CDP-diacylglycerol--serine O-phosphatidyltransferase (pssA)
8. Acyl carrier protein (acpP) + LPA(18:1(9Z)/0:0) => Acyl carrier protein (acpP) + DG(19:1(9Z)/18:1(9Z)/0:0); catalyst: 1-acyl-sn-glycerol-3-phosphate acyltransferase (plsC)
9. Octadecenoyl-CoA (N-C18:1CoA) + Glycerol 3-phosphate => Coenzyme A + LPA(18:1(9Z)/0:0); catalyst: Glycerol-3-phosphate acyltransferase (plsB)
10. Hydrogen Ion + PS(18:1(9Z)/18:1(9Z)) => Carbon dioxide + PE(18:1(9Z)/18:1(9Z)); catalyst: Phosphatidylserine decarboxylase proenzyme (psd)
11. PG(18:1(9Z)/16:0) + PE(18:1(9Z)/18:1(9Z)) => Ethanolamine + CL(18:1(9Z)/16:0/18:1(9Z)/18:1(9Z)); catalyst: cardiolipin synthase c (clsC)

Linked pathways
glycolysis and pyruvate dehydrogenase (SMP00807)

Proteins
1-acyl-sn-glycerol-3-phosphate acyltransferase (plsC, P26647); Glycerol-3-phosphate dehydrogenase [NAD(P)+] (gpsA, P0A6S7); Phosphatidylglycerophosphatase A (pgpA, P18200); CDP-diacylglycerol--serine O-phosphatidyltransferase (pssA, P23830); Acyl carrier protein (acpP, P0A6A8); Glycerol-3-phosphate acyltransferase (plsB, P0A7A7); CDP-diacylglycerol--glycerol-3-phosphate 3-phosphatidyltransferase (pgsA, P0ABF8); cardiolipin synthase c (clsC, P75919); Phosphatidate cytidylyltransferase (cdsA, P0ABG1); Phosphatidylserine decarboxylase proenzyme (psd, P0A8K1); Phosphatidylglycerophosphatase B (pgpB, P0A924)

Metabolites
CDP-DG(19:1(9Z)/18:1(9Z)); CL(18:1(9Z)/16:0/18:1(9Z)/18:1(9Z)); Carbon dioxide; Coenzyme A; Cytidine monophosphate; Cytidine triphosphate; DG(19:1(9Z)/18:1(9Z)/0:0); Dihydroxyacetone phosphate; Ethanolamine; Glycerol 3-phosphate; Hydrogen Ion; L-Serine; LPA(18:1(9Z)/0:0); NADP; NADPH; Octadecenoyl-CoA (N-C18:1CoA); PE(18:1(9Z)/18:1(9Z)); PG(18:1(9Z)/16:0); PGP(18:1(9Z)/16:0); PGP(18:1(9Z)/18:1(9Z)); PS(18:1(9Z)/18:1(9Z)); PS(19:iso/18:1(9Z)); Phosphate; Pyrophosphate; Stearoyl-CoA; Water

References
PMID 26443744, PMID 8041620, PMID 9278503, PMID 16738553, PMID 10074094, PMID 6251087, PMID 6997313, PMID 1557036, PMID 2995358, PMID 2002065, PMID 9205837, PMID 3042771, PMID 7610040, PMID 3003065, PMID 8195097, PMID 9097040, PMID 2846511, PMID 8940025

Pathway: Phospholipid Biosynthesis CL(18:1(9Z)/16:0/18:1(9Z)/18:1(9Z)) (SMP0001611, PW001596)